One subsystem of AGORA2 Enterococcus faecium 1231410, a genome-scale metabolic model of Enterococcus faecium 1231410, version 2.01: 62 reactions and 40 genes.

1. dTDP-4-amino-4,6-dideoxy-D-glucose ammonia-lyase(dTDP-3-oxo-4,6-dideoxy-D-glucose-forming)
   dTDP-4-amino-4,6-dideoxy-D-galactose <-> dTDP-3-oxo-4,6-dideoxy-D-glucose + Ammonium  (cytosol)
   Genes: E6A31_RS09245 [WP_002296449.1] or EFTG_RS12105

2. R07384
   CMP + 2 proton + Plasmenylethanolamine <-> 1-Alkenyl-2-acylglycerol + CDP-ethanolamine(1-)  (cytosol)
   Genes: mraY [WP_002286639.1] or EFTG_RS11365
   MetaNetX MNXR17268

3. CDP-glycerol polyglycerophosphate glycerophosphotransferase
   N-Acetyl-beta-D-mannosaminyl-1,4-N-acetyl-D- glucosaminyldiphosphoundecaprenol + 45 CDPglycerol <-> 45 CMP + 45 proton + Prenol-45n teichoic acid  (cytosol)
   MetaNetX MNXR28650

4. D-alanine-polyphosphoribitol ligase
   45 D-alanine + 45 ATP + Prenol-45n teichoic acid -> 45 AMP + 45 Water + 45 Diphosphate + Prenol-45n teichoic acid-alanine substituted  (cytosol)
   Genes: EFTG_RS11175 and EFTG_RS11165 and (dltC [WP_002288092.1] or EFTG_RS11170) and (EFTG_RS11155 or EFTG_RS11160)
   MetaNetX MNXR28649

5. Teichoic acid D-alanine substituted export
   Peptidoglycan polymer (n-1 subunits) + Prenol-45n teichoic acid-alanine substituted <-> glycerol teichoic acid (n=45), linked, D-ala substituted + Undecaprenyl phosphate  (cytosol)
   Genes: (EFTG_RS15260 or EFTG_RS17450) and EFTG_RS17455
   MetaNetX MNXR28654

6. UDP-N-acetylglucosamine:undecaprenylphosphate N-acetylglucosamine -1-phosphate transferase, EC 2.7.8.33
   UDP-N-acetyl-alpha-D-glucosamine(2-) + Undecaprenyl phosphate -> UMP + Undecaprenyl diphospho N-acetyl-glucosamine  (cytosol)
   Genes: EFTG_RS17505
   MetaNetX MNXR81467

7. Minor teichoic acid synthesis (n=30)
   Water + 30 UDP-N-acetyl-D-galactosamine(2-) + 30 UDPglucose <-> minor teichoic acid (acetylgalactosamine glucose phosphate, n=30) + 30 UDP + 30 UMP  (cytosol)
   MetaNetX MNXR84311

8. phospho-N-acetylmuramoyl-pentapeptide-transferase (gamma-glutamate), EC 2.7.8.13
   UDP-N-acetylmuramoyl-L-alanyl-gamma-D-glutamyl-L-lysyl-D-alanyl-D-alanine + Undecaprenyl phosphate -> Undecaprenyl-diphospho-N-acetylmuramoyl-L-alanyl-gamma-D-glutamyl-L-lysyl-D-alanyl-D-alanine + UMP  (cytosol)
   Genes: EFTG_RS11365 or mraY [WP_002286639.1]
   MetaNetX MNXR55822

9. UDP-N-acetylglucosamine-N-acetylmuramyl-(pentapeptide)pyrophosphoryl-undecaprenol N-acetylglucosamine transferase, EC 2.4.1.227
   Undecaprenyl-diphospho-N-acetylmuramoyl-L-alanyl-gamma-D-glutamyl-L-lysyl-D-alanyl-D-alanine + UDP-N-acetyl-alpha-D-glucosamine(2-) -> proton + Undecaprenyl-diphospho-N-acetylmuramoyl-(N-acetylglucosamine)-L-alanyl-gamma-D-glutamyl-L-lysyl-D-alanyl-D-alanine + UDP  (cytosol)
   Genes: EFTG_RS11375 or murG [WP_002286637.1]
   MetaNetX MNXR55984

10. glutamine synthetase (uaaGgla), EC 6.3.1.2
   ATP + Ammonium + Undecaprenyl-diphospho-N-acetylmuramoyl-(N-acetylglucosamine)-L-alanyl-gamma-D-glutamyl-L-lysyl-D-alanyl-D-alanine -> ADP + proton + hydrogenphosphate + Undecaprenyl-diphospho-N-acetylmuramoyl-(N-acetylglucosamine)-L-alanyl-D-isoglutaminyl-L-lysyl-D-alanyl-D-alanine  (cytosol)
   Genes: EFTG_RS11000
   MetaNetX MNXR83020

11. phospho-N-acetylmuramoyl-pentapeptide-transferase (meso-2,6-diaminopimelate), EC 2.7.8.13
   Undecaprenyl phosphate + UDP-N-acetylmuramoyl-L-alanyl-D-glutamyl-meso-2,6-diaminopimeloyl-D-alanyl-D-alanine -> Undecaprenyl-diphospho-N-acetylmuramoyl-L-alanyl-D-glutamyl-meso-2,6-diaminopimeloyl-D-alanyl-D-alanine + UMP  (cytosol)
   Genes: mraY [WP_002286639.1] or EFTG_RS11365
   MetaNetX MNXR4101

12. UDP-N-acetylglucosamine-N-acetylmuramyl-(pentapeptide)pyrophosphoryl-undecaprenol N-acetylglucosamine transferase, EC 2.4.1.227
   UDP-N-acetyl-alpha-D-glucosamine(2-) + Undecaprenyl-diphospho-N-acetylmuramoyl-L-alanyl-D-glutamyl-meso-2,6-diaminopimeloyl-D-alanyl-D-alanine -> proton + Undecaprenyl-diphospho-N-acetylmuramoyl-(N-acetylglucosamine)-L-ala-D-glu-meso-2,6-diaminopimeloyl-D-ala-D-ala + UDP  (cytosol)
   Genes: EFTG_RS11375 or murG [WP_002286637.1]
   MetaNetX MNXR55985

13. glutamine synthetase (uaagmda), EC 6.3.1.2
   ATP + Ammonium + Undecaprenyl-diphospho-N-acetylmuramoyl-(N-acetylglucosamine)-L-ala-D-glu-meso-2,6-diaminopimeloyl-D-ala-D-ala -> ADP + proton + hydrogenphosphate + Undecaprenyl-diphospho-N-acetylmuramoyl-(N-acetylglucosamine)-L-alanyl-D-glutaminyl-meso-2,6-diaminopimeloyl-D-alanyl-D-alanine  (cytosol)
   Genes: EFTG_RS11000
   MetaNetX MNXR83021

14. Peptidoglycan subunit synthesis
   Peptidoglycan polymer (n-1 subunits) + proton + Undecaprenyl-diphospho-N-acetylmuramoyl-(N-acetylglucosamine)-L-ala-D-glu-meso-2,6-diaminopimeloyl-D-ala-D-ala -> Peptidoglycan polymer (n subunits) + Carbon dioxide + Undecaprenyl diphosphate  (cytosol)
   Genes: EFTG_RS08420 or EFTG_RS17640 or EFTG_RS12495
   MetaNetX MNXR67415

15. undecaprenyl-diphosphatase, EC 3.6.1.27
   Water + Undecaprenyl diphosphate -> proton + hydrogenphosphate + Undecaprenyl phosphate  (cytosol)
   MetaNetX MNXR55989

16. Teichoic acid glucose substituted export
   Peptidoglycan polymer (n-1 subunits) + Prenol-45n teichoic acid-glucose substituted <-> glycerol teichoic acid (n=45), linked, glucose substituted + Undecaprenyl phosphate  (cytosol)
   Genes: (EFTG_RS15260 or EFTG_RS17450) and EFTG_RS17455
   MetaNetX MNXR28653

17. Teichoic acid unsubstituted export
   Peptidoglycan polymer (n-1 subunits) + Prenol-45n teichoic acid <-> glycerol teichoic acid (n=45), linked, unsubstituted + Undecaprenyl phosphate  (cytosol)
   Genes: (EFTG_RS17450 or EFTG_RS15260) and EFTG_RS17455
   MetaNetX MNXR28652

18. Polyglycerol-phosphate alpha-glucosyltransferase
   Prenol-45n teichoic acid + 45 UDPglucose <-> 45 proton + Prenol-45n teichoic acid-glucose substituted + 45 UDP  (cytosol)
   MetaNetX MNXR80491

19. Ethanolamine ammonia-lyase, EC 4.3.1.7
   Ethanolamine -> Acetaldehyde + Ammonium  (cytosol)
   Genes: EFTG_RS08975 or purB [WP_002288023.1]
   Rhea 15316; KEGG R00749; MetaNetX MNXR97968

20. glucosamine-1-phosphate N-acetyltransferase, EC 2.3.1.157
   Acetyl-CoA + D-Glucosamine 1-phosphate -> N-Acetyl-D-glucosamine 1-phosphate + Coenzyme A + proton  (cytosol)
   Genes: 565660.4.2407_5_4.peg
   MetaNetX MNXR2417

21. glutamine synthetase (uaaAgld), EC 6.3.1.2
   ATP + Ammonium + Undecaprenyl-diphospho-N-acetylmuramoyl-(N-acetylglucosamine)-L-alanyl-D-glutamyl-L-lysyl-D-alanyl-D-alanine -> ADP + proton + hydrogenphosphate + Undecaprenyl-diphospho-N-acetylmuramoyl-(N-acetylglucosamine)-L-alanyl-D-glutaminyl-L-lysyl-D-alanyl-D-alanine  (cytosol)
   Genes: EFTG_RS11000
   MetaNetX MNXR83019

22. Hexadecanoyl(palmitoyl)-glycerol-3-phosphate O-acyltransferase
   Glycerol 3-phosphate + fa6coa,Iso-C16:0 CoA Isohexadecanoyl-CoA <-> 1-hexadecanoyl-sn-glycerol 3-phosphate + Coenzyme A  (cytosol)
   Genes: plsY [WP_002296995.1] or (EFTG_RS13470 and EFTG_RS09245)
   MetaNetX MNXR80496

23. isoheptadecanoyl-UDP-glucosyltransferase (monoglucosyl)
   1,2-Diisoheptadecanoyl-sn-glycerol + UDPglucose <-> proton + Monoglucosyl-1,2 diisoheptadecanoylglycerol + UDP  (cytosol)
   MetaNetX MNXR80528

24. isoheptadecanoyl-UDP-glucosyltransferase (diglucosyl)
   Monoglucosyl-1,2 diisoheptadecanoylglycerol + UDPglucose <-> Diglucosyl-1,2 diisoheptadecanoylglycerol + proton + UDP  (cytosol)
   MetaNetX MNXR80519

25. isoheptadecanoyl-lipoteichoic acid synthesis (n=24), linked, unsubstituted, EC 2.7.8.12
   24 CDPglycerol + Diglucosyl-1,2 diisoheptadecanoylglycerol <-> 24 CMP + 24 proton + Isoheptadecanoyllipoteichoic acid (n=24), linked, unsubstituted  (cytosol)
   MetaNetX MNXR28749

26. Isoheptadecanoyl-lipoteichoic acid synthesis n=24 linked glucose substituted
   Isoheptadecanoyllipoteichoic acid (n=24), linked, unsubstituted + 24 UDPglucose <-> 24 proton + Isoheptadecanoyllipoteichoic acid (n=24), linked, glucose substituted + 24 UDP  (cytosol)
   MetaNetX MNXR80537

27. Isoheptadecanoyl-lipoteichoic acid synthesis n=24 unlinked D-alanine substituted
   24 D-alanine + 24 ATP + Isoheptadecanoyllipoteichoic acid (n=24), linked, unsubstituted -> 24 AMP + 24 Water + Isoheptadecanoyllipoteichoic acid (n=24), linked, D-alanine substituted + 24 Diphosphate  (cytosol)
   Genes: EFTG_RS11175
   MetaNetX MNXR28776

28. isoheptadecanoyl-lipoteichoic acid synthesis (n=24), linked, N-acetylglucosamine substituted, EC 2.7.8.-
   Isoheptadecanoyllipoteichoic acid (n=24), linked, unsubstituted + 24 UDP-N-acetyl-alpha-D-glucosamine(2-) <-> 24 proton + Isoheptadecanoyllipoteichoic acid (n=24), linked, N-acetyl-D-glucosamine + 24 UDP  (cytosol)
   Genes: EFTG_RS17505
   MetaNetX MNXR67457

29. phosphoglucosamine mutase, EC 5.4.2.10
   D-Glucosamine 1-phosphate <-> D-Glucosamine 6-phosphate  (cytosol)
   Genes: 565660.4.581_3.peg or 565660.4.811_3.peg
   MetaNetX MNXR4183

30. Stearoyl-glycerol-3-phosphate O-acyltransferase
   Glycerol 3-phosphate + Stearoyl-CoA (n-C18:0CoA) -> 1-octadecanoyl-sn-glycerol 3-phosphate + Coenzyme A  (cytosol)
   Genes: plsY [WP_002296995.1] or (EFTG_RS09245 and EFTG_RS13470)
   MetaNetX MNXR92341

31. Stearoyl-UDP-glucosyltransferase monoglucosyl
   1,2-Diacyl-sn-glycerol (dioctadecanoyl, n-C18:0) + UDPglucose -> proton + Monoglucosyl-1,2 distearoylglycerol + UDP  (cytosol)
   MetaNetX MNXR94335

32. Stearoyl-UDP-glucosyltransferase diglucosyl
   Monoglucosyl-1,2 distearoylglycerol + UDPglucose -> Diglucosyl-1,2 distearoylglycerol + proton + UDP  (cytosol)
   MetaNetX MNXR80518

33. stearoyl-lipoteichoic acid synthesis (n=24), linked, unsubstituted, EC 2.7.8.12
   24 CDPglycerol + Diglucosyl-1,2 distearoylglycerol <-> 24 CMP + 24 proton + Stearoyllipoteichoic acid (n=24), linked, unsubstituted  (cytosol)
   MetaNetX MNXR28748

34. Stearoyl-lipoteichoic acsd synthesis n=24 linked glucose substituted
   Stearoyllipoteichoic acid (n=24), linked, unsubstituted + 24 UDPglucose <-> 24 proton + Stearoyllipoteichoic acid (n=24), linked, glucose substituted + 24 UDP  (cytosol)
   MetaNetX MNXR80536

35. Stearoyl-lipoteichoic acid synthesis n=24 unlinked D-alanine substituted
   24 D-alanine + 24 ATP + Stearoyllipoteichoic acid (n=24), linked, unsubstituted -> 24 AMP + 24 Water + 24 Diphosphate + Stearoyllipoteichoic acid (n=24), linked, D-alanine substituted  (cytosol)
   Genes: EFTG_RS11175
   MetaNetX MNXR28775

36. stearoyl-lipoteichoic acid synthesis (n=24), linked, N-acetylglucosamine substituted, EC 2.7.8.-
   Stearoyllipoteichoic acid (n=24), linked, unsubstituted + 24 UDP-N-acetyl-alpha-D-glucosamine(2-) <-> 24 proton + Stearoyllipoteichoic acid (n=24), linked, N-acetyl-D-glucosamine + 24 UDP  (cytosol)
   Genes: EFTG_RS17505
   MetaNetX MNXR67456

37. Tetradecanoyl-CoA(myristoyl)-glycerol-3-phosphate O-acyltransferase
   Glycerol 3-phosphate + Tetradecanoyl-CoA (n-C14:0CoA) <-> 1-tetradecanoyl-sn-glycerol 3-phosphate + Coenzyme A  (cytosol)
   Genes: plsY [WP_002296995.1] or (EFTG_RS09245 and EFTG_RS13470)
   MetaNetX MNXR28660

38. DTDP-4-Dehydrorhamnose 3, 5-Epimerase, EC 5.1.3.13
   dTDP-4-dehydro-6-deoxy-alpha-D-glucose(2-) -> dTDP-4-dehydro-6-deoxy-L-mannose(2-)  (cytosol)
   Genes: rfbC [WP_002286442.1] or EFTG_RS17480
   MetaNetX MNXR74752

39. anteisoheptadecanoyl-lipoteichoic acid synthesis (n=24), linked, unsubstituted, EC 2.7.8.12
   24 CDPglycerol + Diglucosyl-1,2 dianteisoheptadecanoylglycerol <-> Anteisoheptadecanoyllipoteichoic acid (n=24), linked, unsubstituted + 24 CMP + 24 proton  (cytosol)
   MetaNetX MNXR28750

40. Anteisoheptadecanoyl-lipoteichoic acid synthesis n=24 linked glucose substituted
   Anteisoheptadecanoyllipoteichoic acid (n=24), linked, unsubstituted + 24 UDPglucose <-> Anteisoheptadecanoyllipoteichoic acid (n=24), linked, glucose substituted + 24 proton + 24 UDP  (cytosol)
   MetaNetX MNXR80538

41. Anteisoheptadecanoyl-lipoteichoic acid synthesis n=24 unlinked D-alanine substituted
   Anteisoheptadecanoyllipoteichoic acid (n=24), linked, unsubstituted + 24 D-alanine + 24 ATP -> Anteisoheptadecanoyllipoteichoic acid (n=24), linked, D-alanine substituted + 24 AMP + 24 Water + 24 Diphosphate  (cytosol)
   Genes: EFTG_RS11175
   MetaNetX MNXR28777

42. anteisoheptadecanoyl-lipoteichoic acid synthesis (n=24), linked, N-acetylglucosamine substituted, EC 2.7.8.-
   Anteisoheptadecanoyllipoteichoic acid (n=24), linked, unsubstituted + 24 UDP-N-acetyl-alpha-D-glucosamine(2-) <-> Anteisoheptadecanoyllipoteichoic acid (n=24), linked, N-acetyl-D-glucosamine + 24 proton + 24 UDP  (cytosol)
   Genes: EFTG_RS17505
   MetaNetX MNXR67458

43. Myristoyl-lipoteichoic acid synthesis n=24 unlinked D-alanine substituted
   24 D-alanine + 24 ATP + Myristoyllipoteichoic acid (n=24), linked, unsubstituted -> 24 AMP + 24 Water + Myristoyllipoteichoic acid (n=24), linked, D-alanine substituted + 24 Diphosphate  (cytosol)
   Genes: EFTG_RS11175
   MetaNetX MNXR94336

44. Palmitoyl-lipoteichoic acid synthesis n=24 unlinked D-alanine substituted
   24 D-alanine + 24 ATP + Palmitoyllipoteichoic acid (n=24), linked, unsubstituted -> 24 AMP + 24 Water + Palmitoyllipoteichoic acid (n=24), linked, D-alanine substituted + 24 Diphosphate  (cytosol)
   Genes: EFTG_RS11175
   MetaNetX MNXR28773

45. Anteisopentadecanoyl-lipoteichoic acid synthesis n=24 unlinked D-alanine substituted
   Anteisopentadecanoyllipoteichoic acid (n=24), linked, unsubstituted + 24 D-alanine + 24 ATP -> Anteisopentadecanoyllipoteichoic acid (n=24), linked, D-alanine substituted + 24 AMP + 24 Water + 24 Diphosphate  (cytosol)
   Genes: EFTG_RS11175
   MetaNetX MNXR80543

46. Isotetradecanoyl-lipoteichoic acid synthesis n=24 unlinked D-alanine substituted
   24 D-alanine + 24 ATP + Isotetradecanoyllipoteichoic acid (n=24), linked, unsubstituted -> 24 AMP + 24 Water + Isotetradecanoyllipoteichoic acid (n=24), linked, D-alanine substituted + 24 Diphosphate  (cytosol)
   Genes: EFTG_RS11175
   MetaNetX MNXR28778

47. Isopentadecanoyl-lipoteichoic acid synthesis n=24 unlinked D-alanine substituted
   24 D-alanine + 24 ATP + Isopentadecanoyllipoteichoic acid (n=24), linked, unsubstituted -> 24 AMP + 24 Water + Isopentadecanoyllipoteichoic acid (n=24), linked, D-alanine substituted + 24 Diphosphate  (cytosol)
   Genes: EFTG_RS11175
   MetaNetX MNXR28779

48. Isohexadecanoyl-lipoteichoic acid synthesis n=24 unlinked D-alanine substituted
   24 D-alanine + 24 ATP + Isohexadecanoyllipoteichoic acid (n=24), linked, unsubstituted -> 24 AMP + 24 Water + Isohexadecanoyllipoteichoic acid (n=24), linked, D-alanine substituted + 24 Diphosphate  (cytosol)
   Genes: EFTG_RS11175
   MetaNetX MNXR28781

49. myristoyl-lipoteichoic acid synthesis (n=24), linked, N-acetylglucosamine substituted, EC 2.7.8.-
   Myristoyllipoteichoic acid (n=24), linked, unsubstituted + 24 UDP-N-acetyl-alpha-D-glucosamine(2-) <-> 24 proton + Myristoyllipoteichoic acid (n=24), linked, N-acetyl-D-glucosamine + 24 UDP  (cytosol)
   Genes: EFTG_RS17505
   MetaNetX MNXR67455

50. palmitoyl-lipoteichoic acid synthesis (n=24), linked, N-acetylglucosamine substituted, EC 2.7.8.-
   Palmitoyllipoteichoic acid (n=24), linked, unsubstituted + 24 UDP-N-acetyl-alpha-D-glucosamine(2-) <-> 24 proton + Palmitoyllipoteichoic acid (n=24), linked, N-acetyl-D-glucosamine + 24 UDP  (cytosol)
   Genes: EFTG_RS17505
   MetaNetX MNXR67454

51. anteisopentadecanoyl-lipoteichoic acid synthesis (n=24), linked, N-acetylglucosamine substituted, EC 2.7.8.-
   Anteisopentadecanoyllipoteichoic acid (n=24), linked, unsubstituted + 24 UDP-N-acetyl-alpha-D-glucosamine(2-) <-> Anteisopentadecanoyllipoteichoic acid (n=24), linked, N-acetyl-D-glucosamine + 24 proton + 24 UDP  (cytosol)
   Genes: EFTG_RS17505
   MetaNetX MNXR67461

52. isotetradecanoyl-lipoteichoic acid synthesis (n=24), linked, N-acetylglucosamine substituted, EC 2.7.8.-
   Isotetradecanoyllipoteichoic acid (n=24), linked, unsubstituted + 24 UDP-N-acetyl-alpha-D-glucosamine(2-) <-> 24 proton + Isotetradecanoyllipoteichoic acid (n=24), linked, N-acetyl-D-glucosamine + 24 UDP  (cytosol)
   Genes: EFTG_RS17505
   MetaNetX MNXR67459

53. isopentadecanoyl-lipoteichoic acid synthesis (n=24), linked, N-acetylglucosamine substituted, EC 2.7.8.-
   Isopentadecanoyllipoteichoic acid (n=24), linked, unsubstituted + 24 UDP-N-acetyl-alpha-D-glucosamine(2-) <-> 24 proton + Isopentadecanoyllipoteichoic acid (n=24), linked, N-acetyl-D-glucosamine + 24 UDP  (cytosol)
   Genes: EFTG_RS17505
   MetaNetX MNXR67460

54. isohexadecanoyl-lipoteichoic acid synthesis (n=24), linked, N-acetylglucosamine substituted, EC 2.7.8.-
   Isohexadecanoyllipoteichoic acid (n=24), linked, unsubstituted + 24 UDP-N-acetyl-alpha-D-glucosamine(2-) <-> 24 proton + Isohexadecanoyllipoteichoic acid (n=24), linked, N-acetyl-D-glucosamine + 24 UDP  (cytosol)
   Genes: EFTG_RS17505
   MetaNetX MNXR67462

55. UDP-N-acetylenolpyruvoylglucosamine reductase, EC 1.1.1.158
   proton + Nicotinamide adenine dinucleotide phosphate - reduced + UDP-N-acetyl-3-O-(1-carboxyvinyl)-D-glucosamine -> Nicotinamide adenine dinucleotide phosphate + UDP-N-acetylmuramate  (cytosol)
   Genes: EFTG_RS10840 or murB [WP_002287058.1]
   MetaNetX MNXR55988

56. UDP-N-acetylmuramoyl-L-alanine synthetase, EC 6.3.2.8
   L-alanine + ATP + UDP-N-acetylmuramate -> ADP + proton + hydrogenphosphate + UDP-N-acetylmuramoyl-L-alanine  (cytosol)
   Genes: EFTG_RS07350
   MetaNetX MNXR55986

57. UDP-N-acetylmuramoyl-L-alanyl-D-glutamate synthetase, EC 6.3.2.9
   ATP + D-Glutamate + UDP-N-acetylmuramoyl-L-alanine -> ADP + proton + hydrogenphosphate + UDP-N-acetylmuramoyl-L-alanyl-D-glutamate  (cytosol)
   Genes: EFTG_RS11370 or murD [WP_002286638.1]
   MetaNetX MNXR5205

58. UDP-N-acetylmuramoyl-L-alanyl-D-glutamate:L-lysine ligase
   ATP + L-lysine + UDP-N-acetylmuramoyl-L-alanyl-D-glutamate <-> ADP + proton + hydrogenphosphate + UDP-N-acetylmuramoyl-L-alanyl-alpha-D-glutamyl-L-lysine  (cytosol)
   Genes: EFTG_RS06695 or E6A31_RS08000 [WP_002289886.1]

59. UDP-N-acetylmuramoyl-L-alanyl-D-glutamyl-meso-2,6-diaminopimelate synthetase, EC 6.3.2.13
   meso-2,6-Diaminoheptanedioate + ATP + UDP-N-acetylmuramoyl-L-alanyl-D-glutamate -> ADP + proton + hydrogenphosphate + UDP-N-acetylmuramoyl-L-alanyl-D-gamma-glutamyl-meso-2,6-diaminopimelate  (cytosol)
   Genes: E6A31_RS09935 [WP_002294071.1]
   MetaNetX MNXR5186

60. UDP-N-acetylmuramoyl-L-alanyl-D-glutamyl-meso-2,6-diaminopimeloyl-D-alanyl-D-alanine synthetase, EC 6.3.2.15
   D-Alanyl-D-alanine + ATP + UDP-N-acetylmuramoyl-L-alanyl-D-gamma-glutamyl-meso-2,6-diaminopimelate -> ADP + proton + hydrogenphosphate + UDP-N-acetylmuramoyl-L-alanyl-D-glutamyl-meso-2,6-diaminopimeloyl-D-alanyl-D-alanine  (cytosol)
   Genes: E6A31_RS00925 [WP_002311357.1]
   MetaNetX MNXR5251

61. UDP-N-acetylmuramate:NADP+ oxidoreductase
   proton + Nicotinamide adenine dinucleotide - reduced + UDP-N-acetyl-3-O-(1-carboxyvinyl)-D-glucosamine -> Nicotinamide adenine dinucleotide + UDP-N-acetylmuramate  (cytosol)
   Genes: murB [WP_002287058.1]

62. Undecaprenyl diphosphate synthase, EC 2.5.1.31
   Farnesyl diphosphate + 8 Isopentenyl diphosphate -> 8 Diphosphate + Undecaprenyl diphosphate  (cytosol)
   Genes: EFTG_RS06835
   MetaNetX MNXR55990

Genes: EFTG_RS17505, E6A31_RS09245, EFTG_RS12105, EFTG_RS11175, EFTG_RS11165, dltC, EFTG_RS11170, EFTG_RS11155, EFTG_RS11160, EFTG_RS06695, E6A31_RS08000, mraY, EFTG_RS11365, EFTG_RS08975, purB, 565660.4.2407_5_4.peg, EFTG_RS11000, plsY, EFTG_RS13470, EFTG_RS09245, EFTG_RS08420, EFTG_RS17640, EFTG_RS12495, 565660.4.581_3.peg, 565660.4.811_3.peg, rfbC, EFTG_RS17480, EFTG_RS15260, EFTG_RS17450, EFTG_RS17455, E6A31_RS09935, EFTG_RS11375, murG, EFTG_RS11370, murD, EFTG_RS07350, EFTG_RS10840, murB, EFTG_RS06835, E6A31_RS00925

Subsystem: Cell wall biosynthesis